5-aminoimidazole ribonucleotide biosynthesis II in an organism or community that the file does not name
Subsystem of Oscillatoria-nigro-viridis (paromita98/RECONSTRUCTION-OF-GENOME-SCALE-METABOLIC-MODEL), a genome-scale metabolic model of an organism or community that the file does not name. It holds 4 reactions and 5 genes.

1. 5-phosphoribosylamine:diphosphate phospho-alpha-D-ribosyltransferase (glutamate-amidating), EC 2.4.2.14
   H2O + L-Glutamine + PRPP → PPi + H+ + L-Glutamate + 5-Phosphoribosylamine  (cytosol)
   Genes: NC_019729_1_6463186_6464523

2. 5-Phospho-D-ribosylamine:glycine ligase (ADP-forming), EC 6.3.4.13, 6.3.1.3
   ATP + Glycine + 5-Phosphoribosylamine → Phosphate + H+ + ADP + GAR  (cytosol)
   Genes: NC_019729_1_6144516_6143251

3. 5'-Phosphoribosylformylglycinamide:L-glutamine amido-ligase (ADP-forming), EC 6.3.5.3
   H2O + ATP + L-Glutamine + N-Formyl-GAR → Phosphate + H+ + ADP + L-Glutamate + 5'-Phosphoribosylformylglycinamidine  (cytosol)
   Genes: NC_019729_1_4303415_4302726 and NC_019729_1_6453385_6455757

4. 2-(Formamido)-N1-(5-phosphoribosyl)acetamidine cyclo-ligase (ADP-forming), EC 6.3.3.1
   ATP + 5'-Phosphoribosylformylglycinamidine → Phosphate + H+ + ADP + AIR  (cytosol)
   Genes: NC_019729_1_2602730_2603725